Valine, leucine and isoleucine degradation in Methylocystis bryophila
Subsystem of mbry_add_from_modelseed_1 (xinlia/BuildGEM), a genome-scale metabolic model of Methylocystis bryophila. It holds 25 reactions.
The model file names no subsystems; reactions are grouped by the subsystem or pathway that their identifiers have in BiGG, VMH, KEGG or MetaCyc, so a group may be only a fragment of its pathway.

- HMG-CoA <-> 3-Methylglutaconyl-CoA + H2O in the cytosol. (S)-3-Hydroxy-3-methylglutaryl-CoA hydro-lyase (trans-3-methylglutaconyl-CoA-forming) (EC 4.2.1.18), no gene assigned.
- 3-Hydroxyisovaleryl-CoA <-> H2O + Dimethylacryloyl-CoA in the cytosol. 3-Hydroxyisopentyl-CoA hydro-lyase (EC 4.2.1.17), no gene assigned.
- Dimethylacryloyl-CoA + ATP + H2CO3 -> ADP + Phosphate + H+ + 3-Methylglutaconyl-CoA in the cytosol. 3-Methylcrotonoyl-CoA:carbon-dioxide ligase (ADP-forming) (EC 6.4.1.4), no gene assigned.
- FAD + Isovaleryl-CoA -> FADH2 + Dimethylacryloyl-CoA in the cytosol. 3-Methylbutanoyl-CoA:(acceptor) 2,3-oxidoreductase (EC 1.3.8.4, 1.3.99.10, 1.3.99.3), no gene assigned.
- L-Valine + 2-Oxoglutarate <-> 3-Methyl-2-oxobutanoate + L-Glutamate in the cytosol. L-Valine:2-oxoglutarate aminotransferase (EC 2.6.1.42, 2.6.1.6), no gene assigned.
- L-Isoleucine + 2-Oxoglutarate <-> L-Glutamate + 3MOP in the cytosol. L-Isoleucine:2-oxoglutarate aminotransferase (EC 2.6.1.42), no gene assigned.
- L-Leucine + 2-Oxoglutarate <-> L-Glutamate + 4MOP in the cytosol. L-Leucine:2-oxoglutarate aminotransferase (EC 2.6.1.42, 2.6.1.6, 2.6.1.67), no gene assigned.
- 4MOP + TPP + H+ -> CO2 + 3-Methyl-1-hydroxybutyl-TPP in the cytosol. rxn07432 (EC 1.2.4.4), no gene assigned.
- 3-Methyl-1-hydroxybutyl-TPP + Lipoamide -> S-(3-Methylbutanoyl)-dihydrolipoamide-E + TPP + H+ in the cytosol. rxn07433 (EC 1.2.4.4), no gene assigned.
- 3MOP + TPP + H+ -> CO2 + 2-Methyl-1-hydroxybutyl-TPP in the cytosol. rxn07434 (EC 1.2.4.4), no gene assigned.
- 2-Methyl-1-hydroxybutyl-TPP + Lipoamide -> S-(2-Methylbutanoyl)-dihydrolipoamide-E + TPP + H+ in the cytosol. rxn07435 (EC 1.2.4.4), no gene assigned.
- TPP + H+ + 3-Methyl-2-oxobutanoate -> CO2 + 2-Methyl-1-hydroxypropyl-TPP in the cytosol. rxn07430 (EC 1.2.4.4), no gene assigned.
- 2-Methyl-1-hydroxypropyl-TPP + Lipoamide -> S-(2-Methylpropionyl)-dihydrolipoamide + TPP in the cytosol. rxn07431 (EC 1.2.4.4), no gene assigned.
- 2-methyl-3-hydroxy-butyryl-CoA -> Tiglyl-CoA + H2O in the cytosol. (2S,3S)-3-Hydroxy-2-methylbutanoyl-CoA hydro-liase (EC 4.2.1.17), no gene assigned.
- 2-Methylbutyryl-CoA + Dihydrolipoamide -> CoA + H+ + S-(2-Methylbutanoyl)-dihydrolipoamide-E in the cytosol. (S)-2-methylbutanoyl-CoA:enzyme N6-(dihydrolipoyl)lysine S-(2-methylbutanoyl)transferase (EC 2.3.1.168), no gene assigned.
- L-methylmalonyl-CoA <-> Succinyl-CoA in the cytosol. (R)-Methylmalonyl-CoA CoA-carbonylmutase (EC 5.4.99.2), no gene assigned.
- L-methylmalonyl-CoA <-> D-methylmalonyl-CoA in the cytosol. Methylmalonyl-CoA epimerase (EC 5.1.99.1), no gene assigned.
- 3-Oxo-2-methylpropanoate + H2O + NAD -> Methylmalonate + NADH + 2 H+ in the cytosol. (S)-Methylmalonate semialdehyde:NAD+ oxidoreductase (EC 1.2.1.3), no gene assigned.
- NAD + 2-methyl-3-hydroxy-butyryl-CoA <-> 2-Methylacetoacetyl-CoA + NADH + H+ in the cytosol. (2S,3S)-3-hydroxy-2-methylbutanoyl-CoA:NAD+ oxidoreductase (EC 1.1.1.178, 1.1.1.35), no gene assigned.
- Methacrylyl-CoA + H2O -> (S)-3-Hydroxyisobutyryl-CoA in the cytosol. (S)-3-Hydroxyisobutyryl-CoA hydro-lyase (EC 4.2.1.17), no gene assigned.
- Isobutyryl-CoA + Dihydrolipoamide -> CoA + S-(2-Methylpropionyl)-dihydrolipoamide in the cytosol. 2-methylpropanoyl-CoA:enzyme N6-(dihydrolipoyl)lysine S-(2-methylpropanoyl)transferase (EC 2.3.1.168), no gene assigned.
- Dihydrolipoamide + Isovaleryl-CoA -> CoA + H+ + S-(3-Methylbutanoyl)-dihydrolipoamide-E in the cytosol. 3-methylbutanoyl-CoA:enzyme N6-(dihydrolipoyl)lysine S-(3-methylbutanoyl)transferase (EC 2.3.1.168), no gene assigned.
- (2R)-3-hydroxy-2-methylpropanoate + NAD <-> (2S)-2-methyl-3-oxopropanoate + NADH + H+ in the cytosol. 3-Hydroxy-2-methylpropanoate:NAD+ oxidoreductase (EC 1.1.1.31, 1.1.1.35), no gene assigned.
- NAD + CoA + (2S)-2-methyl-3-oxopropanoate -> NADH + CO2 + Propionyl-CoA in the cytosol. (S)-Methylmalonate semialdehyde:NAD+ oxidoreductase (CoA-propanoylating) (EC 1.2.1.27), no gene assigned.
- Propionyl-CoA + ATP + H2CO3 -> ADP + Phosphate + H+ + D-methylmalonyl-CoA in the cytosol. Propanoyl-CoA:carbon-dioxide ligase (ADP-forming) (EC 6.4.1.3), no gene assigned.